Transport, extracellular in an organism or community that the file does not name
Subsystem of SRR9219861.asm1 (Gibbons-Lab/2021_microbiome_course_data), a genome-scale metabolic model of an organism or community that the file does not name. It holds 64 reactions and 78 genes.
The model file names no subsystems; reactions are grouped by the subsystem or pathway that their identifiers have in BiGG, VMH, KEGG or MetaCyc, so a group may be only a fragment of its pathway.

1. 4 aminobutyrate reversible transport in via proton symport
   4-Aminobutanoate [extracellular space] + H+ [extracellular space] => 4-Aminobutanoate [cytosol] + H+ [cytosol]
   Genes: k141_62_6
   Rhea 28915, 28916; MetaNetX MNXR94994

2. Acetaldehyde reversible transport
   Acetaldehyde [extracellular space] <=> Acetaldehyde [cytosol]
   Genes: none (spontaneous)
   MetaNetX MNXR95212

3. N-acetyl-D-mannosamine transport via PTS
   N-Acetyl-D-mannosamine [extracellular space] + Phosphoenolpyruvate [cytosol] => N-Acetyl-D-mannosamine 6-phosphate [cytosol] + Pyruvate [cytosol]
   Genes: k141_227_48 or k141_252_76
   MetaNetX MNXR95275

4. Acetate transporter
   Acetate [extracellular space] => Acetate [cytosol]
   Genes: k141_290_104
   Rhea 27814, 27815; MetaNetX MNXR95431

5. 2 oxoglutarate reversible transport via symport
   2-Oxoglutarate [extracellular space] + H+ [extracellular space] => 2-Oxoglutarate [cytosol] + H+ [cytosol]
   Genes: k141_113_10 or k141_285_68
   Rhea 29011, 29012; MetaNetX MNXR95661

6. L alanine reversible transport via proton symport
   L-Alanine [extracellular space] + H+ [extracellular space] => L-Alanine [cytosol] + H+ [cytosol]
   Genes: k141_153_3 or k141_208_24 or k141_22_12
   Rhea 29443, 29444; MetaNetX MNXR95704

7. Alanine-Sodium symporter
   L-Alanine [extracellular space] + Sodium [extracellular space] => L-Alanine [cytosol] + Sodium [cytosol]
   Genes: k141_153_3 or k141_209_31 or k141_22_12
   Rhea 29283, 29284; MetaNetX MNXR95692

8. L arganine reversible transport via proton symport
   L-Arginine [extracellular space] + H+ [extracellular space] => L-Arginine [cytosol] + H+ [cytosol]
   Genes: k141_149_7 or k141_208_24 or k141_209_31
   MetaNetX MNXR95953

9. ARGtiDF
   L-Arginine [extracellular space] <=> L-Arginine [cytosol]
   Genes: k141_209_31
   Rhea 32143, 32144; MetaNetX MNXR95951

10. Benzoate transport (diffusion)
   Benzoate [extracellular space] <=> Benzoate [cytosol]
   Genes: none (spontaneous)
   Rhea 32811, 32812; MetaNetX MNXR96370

11. Choline transport via proton symport
   Choline [extracellular space] + H+ [extracellular space] => Choline [cytosol] + H+ [cytosol]
   Genes: k141_113_108 or k141_182_2
   Rhea 28843, 28844; MetaNetX MNXR96692

12. CO2 transporter via diffusion
   CO2 [extracellular space] <=> CO2 [cytosol]
   Genes: k141_146_1 (can also be spontaneous)
   MetaNetX MNXR96810

13. L cysteine reversible transport via proton symport
   L-Cysteine [extracellular space] + H+ [extracellular space] => L-Cysteine [cytosol] + H+ [cytosol]
   Genes: k141_113_37
   MetaNetX MNXR97027

14. Cytidine transport in via sodium symport
   Cytidine [extracellular space] + Sodium [extracellular space] => Cytidine [cytosol] + Sodium [cytosol]
   Genes: k141_148_18 or k141_152_26
   MetaNetX MNXR97045

15. Deoxyadenosine transport in via proton symport
   Deoxyadenosine [extracellular space] + H+ [extracellular space] => Deoxyadenosine [cytosol] + H+ [cytosol]
   Genes: k141_148_18 or k141_152_26
   Rhea 29979, 29980; MetaNetX MNXR97080

16. Deoxycytidine transport in via proton symport
   Deoxycytidine [extracellular space] + H+ [extracellular space] => Deoxycytidine [cytosol] + H+ [cytosol]
   Genes: k141_148_18 or k141_152_26 or k141_208_29
   Rhea 29975, 29976; MetaNetX MNXR97209

17. Deoxyguanosine transport in via proton symport
   Deoxyguanosine [extracellular space] + H+ [extracellular space] => Deoxyguanosine [cytosol] + H+ [cytosol]
   Genes: k141_148_18
   MetaNetX MNXR97325

18. Deoxyinosine transport in via proton symport
   Deoxyinosine [extracellular space] + H+ [extracellular space] => Deoxyinosine [cytosol] + H+ [cytosol]
   Genes: k141_148_18
   Rhea 29971, 29972; MetaNetX MNXR97465

19. Deoxyribose transport via ABC system
   ATP [cytosol] + Deoxyribose [extracellular space] + H2O [cytosol] => ADP [cytosol] + Deoxyribose [cytosol] + H+ [cytosol] + Phosphate [cytosol]
   Genes: k141_80_2 and k141_80_3 and k141_80_4 and k141_80_5
   MetaNetX MNXR97782

20. Deoxyuridine transport in via proton symport
   Deoxyuridine [extracellular space] + H+ [extracellular space] => Deoxyuridine [cytosol] + H+ [cytosol]
   Genes: k141_148_18 or k141_152_26
   Rhea 29967, 29968; MetaNetX MNXR97820

21. D lactate transport via proton symport
   H+ [extracellular space] + D-Lactate [extracellular space] => H+ [cytosol] + D-Lactate [cytosol]
   Genes: k141_43_41
   MetaNetX MNXR97838

22. Ethanolamine transport via diffusion  extracellular
   Ethanolamine [extracellular space] <=> Ethanolamine [cytosol]
   Genes: k141_227_74
   Rhea 32747, 32748; MetaNetX MNXR97974

23. Iron  II  transport
   Fe2+ [extracellular space] => Fe2+ [cytosol]
   Genes: k141_161_12 or k141_184_68 or k141_3_16 or k141_90_50
   Rhea 28486, 28487; MetaNetX MNXR99505

24. Formate transport via diffusion
   Formate [cytosol] => Formate [extracellular space]
   Genes: k141_51_5
   Rhea 29679, 29680; MetaNetX MNXR99620

25. Fructose transport via PEP:Pyr PTS (f6p generating)
   D-Fructose [extracellular space] + Phosphoenolpyruvate [cytosol] => D-Fructose 6-phosphate [cytosol] + Pyruvate [cytosol]
   Genes: k141_152_23 or (k141_113_126 and k141_81_36) or (k141_3_54 and k141_3_55) or (k141_152_23 and k141_19_37 and k141_81_38) or (k141_19_37 and k141_19_38 and k141_19_39) or (k141_113_124 and k141_113_126 and k141_31_3 and k141_81_36) or (k141_19_38 and k141_19_39 and k141_31_2 and k141_81_35)
   MetaNetX MNXR99662

26. Fumarate transport via proton symport (2 H)
   Fumarate [extracellular space] + 2 H+ [extracellular space] => Fumarate [cytosol] + 2 H+ [cytosol]
   Genes: k141_291_8
   Rhea 29331, 29332; MetaNetX MNXR99711

27. D-glucose transport in via proton symport
   D-Glucose [extracellular space] + H+ [extracellular space] => D-Glucose [cytosol] + H+ [cytosol]
   Genes: k141_154_37 or k141_276_75
   MetaNetX MNXR100238

28. L glutamine reversible transport via proton symport
   L-Glutamine [extracellular space] + H+ [extracellular space] => L-Glutamine [cytosol] + H+ [cytosol]
   Genes: k141_208_24
   MetaNetX MNXR100260

29. Glyceraldehyde facilitated diffusion
   D-Glyceraldehyde [extracellular space] <=> D-Glyceraldehyde [cytosol]
   Genes: k141_146_1 or k141_3_29
   MetaNetX MNXR100311

30. Glycolate transport via proton symport, reversible
   Glycolate [extracellular space] + H+ [extracellular space] => Glycolate [cytosol] + H+ [cytosol]
   Genes: k141_289_60 or k141_43_41
   Rhea 29411, 29412; MetaNetX MNXR100334

31. Glycerol transport via channel
   Glycerol [cytosol] <=> Glycerol [extracellular space]
   Genes: k141_146_1 or k141_3_29
   Rhea 29675, 29676; MetaNetX MNXR100343

32. Glycine reversible transport via proton symport
   Glycine [extracellular space] + H+ [extracellular space] => Glycine [cytosol] + H+ [cytosol]
   Genes: k141_153_3 or k141_208_24 or k141_22_12 or k141_90_31
   Rhea 28899, 28900; MetaNetX MNXR100368

33. Glycine transport via sodium symport
   Glycine [extracellular space] + Sodium [extracellular space] => Glycine [cytosol] + Sodium [cytosol]
   Genes: k141_153_3
   MetaNetX MNXR100351

34. Guanine transport
   Guanine [extracellular space] <=> Guanine [cytosol]
   Genes: k141_250_7
   MetaNetX MNXR100465

35. Guanine reversible transport via proton symport
   Guanine [extracellular space] + H+ [extracellular space] => Guanine [cytosol] + H+ [cytosol]
   Genes: k141_154_19 or k141_240_33
   MetaNetX MNXR100466

36. H2O transport via diffusion
   H2O [extracellular space] <=> H2O [cytosol]
   Genes: k141_146_1 or k141_154_37 or k141_3_29 (can also be spontaneous)
   Rhea 29667, 29668; MetaNetX MNXR98641

37. Hypoxanthine reversible transport via proton symport
   H+ [extracellular space] + Hypoxanthine [extracellular space] => H+ [cytosol] + Hypoxanthine [cytosol]
   Genes: k141_154_19 or k141_240_33
   MetaNetX MNXR100748

38. L lysine reversible transport via proton symport
   H+ [extracellular space] + L-Lysine [extracellular space] => H+ [cytosol] + L-Lysine [cytosol]
   Genes: k141_208_24
   Rhea 28911, 28912; MetaNetX MNXR101266

39. LYStiDF
   L-Lysine [extracellular space] <=> L-Lysine [cytosol]
   Genes: k141_208_24 or k141_209_31
   MetaNetX MNXR101269

40. L lactate reversible transport via proton symport
   H+ [extracellular space] + L-Lactate [extracellular space] => H+ [cytosol] + L-Lactate [cytosol]
   Genes: k141_216_19 or k141_289_60 or k141_43_41
   Rhea 29415, 29416; MetaNetX MNXR101277

41. Maltotetraose transport via ABC system, EC 3.6.3
   ATP [cytosol] + H2O [cytosol] + Maltotetraose [extracellular space] => ADP [cytosol] + H+ [cytosol] + Maltotetraose [cytosol] + Phosphate [cytosol]
   Genes: k141_257_10 and k141_257_8 and k141_257_9
   MetaNetX MNXR101360

42. Maltose transport in via proton symport
   H+ [extracellular space] + Maltose [extracellular space] => H+ [cytosol] + Maltose [cytosol]
   Genes: k141_290_66
   MetaNetX MNXR101365

43. Malate transport via proton symport (2 H)
   2 H+ [extracellular space] + L-Malate [extracellular space] => 2 H+ [cytosol] + L-Malate [cytosol]
   Genes: k141_291_8
   Rhea 29339, 29340; MetaNetX MNXR101370

44. D mannose transport in via proton symport
   H+ [extracellular space] + D-Mannose [extracellular space] => H+ [cytosol] + D-Mannose [cytosol]
   Genes: k141_19_30 or k141_290_66
   MetaNetX MNXR101403

45. Sodium transport (uniport)
   Sodium [extracellular space] => Sodium [cytosol]
   Genes: k141_154_37 or k141_49_138
   Rhea 34963, 34964; MetaNetX MNXR101804

46. Sodium proton antiporter  HNA is 11
   H+ [extracellular space] + Sodium [cytosol] => H+ [cytosol] + Sodium [extracellular space]
   Genes: k141_109_118 or k141_109_90 or k141_250_2 or k141_290_95 or k141_49_138
   Rhea 29419, 29420; MetaNetX MNXR101803

47. Ammonia reversible transport
   Ammonium [extracellular space] <=> Ammonium [cytosol]
   Genes: k141_261_10 or k141_3_29
   Rhea 28747, 28748; MetaNetX MNXR101950

48. Nmntp
   H+ [extracellular space] + NMN [extracellular space] => H+ [cytosol] + NMN [cytosol]
   Genes: k141_286_3
   MetaNetX MNXR101973

49. Phosphate reversible transport via symport
   H+ [extracellular space] + Phosphate [extracellular space] => H+ [cytosol] + Phosphate [cytosol]
   Genes: k141_136_2 or k141_62_118
   Rhea 29939, 29940; MetaNetX MNXR102872

50. Pantothenate reversible transport via proton symport
   H+ [extracellular space] + (R)-Pantothenate [extracellular space] => H+ [cytosol] + (R)-Pantothenate [cytosol]
   Genes: k141_49_137
   MetaNetX MNXR103053

51. L proline reversible transport via proton symport
   H+ [extracellular space] + L-Proline [extracellular space] => H+ [cytosol] + L-Proline [cytosol]
   Genes: k141_173_9 or k141_241_118 or k141_253_21 or k141_255_14 or k141_285_68 or k141_49_90
   Rhea 28963, 28964; MetaNetX MNXR103211

52. Na+/Proline-L symporter
   Sodium [extracellular space] + L-Proline [extracellular space] => Sodium [cytosol] + L-Proline [cytosol]
   Genes: k141_241_118
   Rhea 28967, 28968; MetaNetX MNXR103197

53. Pyruvate transport in via proton symport
   H+ [extracellular space] + Pyruvate [extracellular space] => H+ [cytosol] + Pyruvate [cytosol]
   Genes: k141_253_21
   MetaNetX MNXR103385

54. Spermidine transport in via proton antiport
   H+ [extracellular space] + Spermidine [cytosol] => H+ [cytosol] + Spermidine [extracellular space]
   Genes: k141_265_40
   Rhea 28735, 28736; MetaNetX MNXR104497

55. Succinate transport via proton symport
   H+ [extracellular space] + Succinate [extracellular space] => H+ [cytosol] + Succinate [cytosol]
   Genes: k141_113_10 or k141_291_8 or k141_49_63
   MetaNetX MNXR104622

56. Thymidine transport in via sodium symport
   Sodium [extracellular space] + Thymidine [extracellular space] => Sodium [cytosol] + Thymidine [cytosol]
   Genes: k141_148_18 or k141_152_26
   MetaNetX MNXR104819

57. Thymine reversible transport via facilated diffusion
   Thymine [extracellular space] <=> Thymine [cytosol]
   Genes: k141_250_7
   MetaNetX MNXR104853

58. Uracil transport via facilated diffusion
   Uracil [extracellular space] <=> Uracil [cytosol]
   Genes: k141_156_40 or k141_250_7
   Rhea 27318, 27319; MetaNetX MNXR105147

59. Urea transport via facilitate diffusion
   Urea [extracellular space] <=> Urea [cytosol]
   Genes: k141_146_1 or k141_154_37 or k141_3_29
   Rhea 32799, 32800; MetaNetX MNXR105156

60. Uridine transport in via proton symport
   H+ [extracellular space] + Uridine [extracellular space] => H+ [cytosol] + Uridine [cytosol]
   Genes: k141_148_18 or k141_152_26 or k141_208_29
   Rhea 29951, 29952; MetaNetX MNXR105166

61. D xylose reversible transport
   D-Xylose [extracellular space] <=> D-Xylose [cytosol]
   Genes: k141_154_2 or (k141_113_124 and k141_113_126 and k141_31_4)
   MetaNetX MNXR105270

62. Ornithine transport via diffusion
   Ornithine [extracellular space] <=> Ornithine [cytosol]
   Genes: k141_209_31
   MetaNetX MNXR102223

63. Putrescine/ornithine antiporter
   Ornithine [cytosol] + Putrescine [extracellular space] <=> Ornithine [extracellular space] + Putrescine [cytosol]
   Genes: k141_268_43
   Rhea 28827, 28828; MetaNetX MNXR103336

64. Orntithine reversible transport in via proton symport
   H+ [extracellular space] + Ornithine [extracellular space] => H+ [cytosol] + Ornithine [cytosol]
   Genes: k141_208_24
   MetaNetX MNXR102224

Genes: k141_62_6, k141_227_48, k141_252_76, k141_290_104, k141_113_10, k141_285_68, k141_153_3, k141_208_24, k141_22_12, k141_209_31, k141_149_7, k141_113_108, k141_182_2, k141_146_1, k141_113_37, k141_148_18, k141_152_26, k141_208_29, k141_80_2, k141_80_3, k141_80_4, k141_80_5, k141_43_41, k141_227_74, k141_161_12, k141_184_68, k141_3_16, k141_90_50, k141_51_5, k141_152_23, k141_113_126, k141_81_36, k141_3_54, k141_3_55, k141_19_37, k141_81_38, k141_19_38, k141_19_39, k141_113_124, k141_31_3, k141_31_2, k141_81_35, k141_291_8, k141_154_37, k141_276_75, k141_3_29, k141_289_60, k141_90_31, k141_250_7, k141_154_19, k141_240_33, k141_216_19, k141_257_10, k141_257_8, k141_257_9, k141_290_66, k141_19_30, k141_49_138, k141_109_118, k141_109_90, k141_250_2, k141_290_95, k141_261_10, k141_286_3, k141_136_2, k141_62_118, k141_49_137, k141_173_9, k141_241_118, k141_253_21, k141_255_14, k141_49_90, k141_268_43, k141_265_40, k141_49_63, k141_156_40, k141_154_2, k141_31_4